Methane metabolism in Escherichia coli KTE163
Subsystem of AGORA2 Escherichia coli KTE163, a genome-scale metabolic model of Escherichia coli KTE163, version 2.01. It holds 5 reactions and 6 genes.

1. 6-phospho-3-hexuloisomerase (6P3HXI), EC 5.3.1.27
   D-arabino-6-Phospho-hex-3-ulose <=> D-Fructose 6-phosphate  (cytosol)
   Genes: WP_001149599.1 or WKG_RS04395

2. alpha,beta-Dihydroxyethyl-TPP:formaldehyde glycolaldehydetransferase (FALDGAT)
   alpha,beta-Dihydroxyethyl-ThDP + formaldehyde <=> glycerone + H+ + Thiamine diphosphate  (cytosol)
   Genes: WP_001774338.1

3. D-Xylulose-5-phosphate:formaldehyde glycolaldehydetransferase (X5PGAT)
   formaldehyde + D-xylulose 5-phosphate(2-) <=> glycerone + Glyceraldehyde 3-phosphate  (cytosol)
   Genes: WP_001774338.1

4. formaldehyde dehydrogenase (FALDH2), EC 1.1.1, 1.1.1.284
   hydroxymethylglutathione + NAD+ <=> S-formylglutathionate(1-) + H+ + NADH  (cytosol)
   Genes: WKG_RS21490 or WP_000842102.1

5. S-(hydroxymethyl)glutathione:NADP+ oxidoreductase (SHMGTyOX), EC 1.1.1.284
   S-(hydroxymethyl)glutathione(1-) + NADP+ <=> S-formylglutathionate(1-) + H+ + NADPH  (cytosol)
   Genes: WP_000646150.1 or (WKG_RS21490 or WP_000842102.1)